# Glutathione metabolism - Burkholderia mallei 6
KEGG pathway bmae00480
Organism: Burkholderia mallei 6 (Prokaryotes > Bacteria > Betaproteobacteria > Burkholderia)
Derived from the reference map by orthology, which does not show that the pathway is active here.
Class: Metabolism > Metabolism of other amino acids

Glutathione biosynthesis, glutamate => glutathione (module M00118, complete in this genome):
(1) L-Glutamate => gamma-L-Glutamyl-L-cysteine. ATP + L-Glutamate + L-Cysteine <=> ADP + Orthophosphate + gamma-L-Glutamyl-L-cysteine (R00894, EC 6.3.2.2). Catalysed by glutamate---cysteine ligase: gshA (DM78_2956), gshA (DM78_468); glutamate---cysteine ligase / carboxylate-amine ligase: ybdK (DM78_48).
(2) gamma-L-Glutamyl-L-cysteine => Glutathione. ATP + gamma-L-Glutamyl-L-cysteine + Glycine <=> ADP + Orthophosphate + Glutathione (R00497, EC 6.3.2.3). Catalysed by glutathione synthase: gshB (DM78_2955).

Further reactions:
- 5-Oxoproline => L-Glutamate. ATP + 5-Oxoproline + 2 H2O <=> ADP + Orthophosphate + L-Glutamate (R00251, EC 3.5.2.9). Catalysed by 5-oxoprolinase (ATP-hydrolysing) subunit A: DM78_2783, DM78_4823; 5-oxoprolinase (ATP-hydrolysing) subunit B: DM78_2785; 5-oxoprolinase (ATP-hydrolysing) subunit C: DM78_2784.
- NADPH + Glutathione disulfide => NADP+ + Glutathione. 2 Glutathione + NADP+ <=> Glutathione disulfide + NADPH + H+ (R00115, EC 1.8.1.7). Catalysed by glutathione reductase (NADPH): gor (DM78_2890).
- Glutathione => Glutathione disulfide. Hydrogen peroxide + 2 Glutathione <=> Glutathione disulfide + 2 H2O (R00274, EC 1.11.1.9). Catalysed by glutathione peroxidase: DM78_1885.
- Glutathione => Cys-Gly + L-Glutamate. Glutathione + H2O <=> Cys-Gly + L-Glutamate (R00494, EC 3.4.19.13). Catalysed by gamma-glutamyltranspeptidase / glutathione hydrolase: ggt (DM78_2978), DM78_348, ggt (DM78_3712).
- Cys-Gly => Glycine + L-Cysteine. Cys-Gly + H2O <=> L-Cysteine + Glycine (R00899, EC 3.4.11.1, 3.4.11.2). Catalysed by leucyl aminopeptidase: DM78_1253; aminopeptidase N: pepN (DM78_1005), DM78_196.
- Glutathione + L-Amino acid => (5-L-Glutamyl)-L-amino acid + Cys-Gly. Glutathione + L-Amino acid <=> Cys-Gly + (5-L-Glutamyl)-L-amino acid (R01262, EC 2.3.2.2). Catalysed by gamma-glutamyltranspeptidase / glutathione hydrolase: ggt, DM78_348.
- RX + Glutathione => R-S-Glutathione. RX + Glutathione <=> Halide + R-S-Glutathione (R03522, EC 2.5.1.18). Catalysed by glutathione S-transferase: DM78_1189, DM78_2347, DM78_2790, DM78_4558.
- R-S-Glutathione => R-S-Cysteinylglycine + L-Glutamate. R-S-Glutathione + H2O <=> R-S-Cysteinylglycine + L-Glutamate (R03916, EC 2.3.2.2). Catalysed by gamma-glutamyltranspeptidase / glutathione hydrolase: ggt, DM78_348.
- R-S-Cysteinylglycine => S-Substituted L-cysteine + Glycine. R-S-Cysteinylglycine + H2O <=> S-Substituted L-cysteine + Glycine (R04951, EC 3.4.11.1, 3.4.11.2). Catalysed by leucyl aminopeptidase: DM78_1253; aminopeptidase N: pepN, DM78_196.
- Glutathione <=> Cys-Gly + 5-Oxoproline (R11861, EC 4.3.2.7). Catalysed by glutathione-specific gamma-glutamylcyclotransferase: DM78_369.
- Glutathione => Glutathione disulfide. 2 Glutathione + ROOH <=> Glutathione disulfide + H2O + ROH (R12578, EC 1.11.1.27). Catalysed by glutaredoxin/glutathione-dependent peroxiredoxin: DM78_718.
- NADP+ => NADPH. Isocitrate + NADP+ <=> 2-Oxoglutarate + CO2 + NADPH + H+ (R00267, EC 1.1.1.42). Catalysed by isocitrate dehydrogenase: icd (DM78_860).
- NADP+ => NADPH. 6-Phospho-D-gluconate + NADP+ <=> D-Ribulose 5-phosphate + CO2 + NADPH + H+ (R01528, EC 1.1.1.44). Catalysed by 6-phosphogluconate dehydrogenase: gnd (DM78_4263).
- NADP+ => NADPH. beta-D-Glucose 6-phosphate + NADP+ <=> D-Glucono-1,5-lactone 6-phosphate + NADPH + H+ (R02736, EC 1.1.1.363, 1.1.1.49). Catalysed by glucose-6-phosphate 1-dehydrogenase: zwf (DM78_943).
- Putrescine => Spermidine. S-Adenosylmethioninamine + Putrescine <=> 5'-Methylthioadenosine + Spermidine (R01920, EC 2.5.1.16). Catalysed by spermidine synthase: DM78_644.
- Cadaverine => Aminopropylcadaverine. S-Adenosylmethioninamine + Cadaverine <=> 5'-Methylthioadenosine + Aminopropylcadaverine (R08359, EC 2.5.1.16). Catalysed by spermidine synthase: DM78_644.

Modules complete in this genome:
- Glutathione biosynthesis, glutamate => glutathione (M00118)
